# Phosphotransferase system (PTS) - Bacillus velezensis UCMB5036
KEGG pathway baml02060
Organism: Bacillus velezensis UCMB5036 (Prokaryotes > Bacteria > Bacilli > Bacillus)
Projected from a reference pathway through KEGG orthologs, so not all of it need apply to this organism.
Class: Environmental Information Processing > Membrane transport

## Interactions and regulation (reference wiring, genes placed by orthology)
ptsI activates ptsH by phosphorylation.
ptsH activates ypqE, nagP, sacP/ybbF, bglP, the complex of treP + ypqE, the complex of lacE + lacF, the complex of ywbA/licC/gmuC + licB/gmuB + licA/gmuA, mtlF/mtlA, ptsG and manP by phosphorylation.
ypqE is linked to D-Glucose 6-phosphate (relation type not given).
ptsG is linked to D-Glucose 6-phosphate (relation type not given).
nagP is linked to N-Acetyl-D-glucosamine 6-phosphate (relation type not given).
ypqE is linked to Maltose 6'-phosphate/D-Glucose 6-phosphate (relation type not given).
bglP is linked to Arbutin 6-phosphate/Salicin 6-phosphate (relation type not given).
sacP/ybbF is linked to Sucrose 6-phosphate (relation type not given).
ypqE is linked to Arbutin 6-phosphate/Salicin 6-phosphate/6-Phospho-beta-D-glucosyl-(1,4)-D-glucose (relation type not given).
ypqE is linked to N-Acetylmuramic acid 6-phosphate (relation type not given).
The complex of treP + ypqE is linked to alpha,alpha'-Trehalose 6-phosphate (relation type not given).
manP activates D-Mannose 6-phosphate by phosphorylation.
mtlF/mtlA is linked to D-Mannitol 1-phosphate (relation type not given).
The complex of lacE + lacF is linked to Lactose 6'-phosphate (relation type not given).
The complex of ywbA/licC/gmuC + licB/gmuB + licA/gmuA is linked to N,N'-Diacetylchitobiose 6'-phosphate/6-Phospho-beta-D-glucosyl-(1,4)-D-glucose (relation type not given).
ptsH activates fruA by phosphorylation.
D-Glucose is linked to ypqE (relation type not given).
fruK is linked to beta-D-Fructose 1,6-bisphosphate (relation type not given).
N-Acetyl-D-glucosamine is linked to nagP (relation type not given).
Maltose/D-Glucose is linked to ypqE (relation type not given).
D-Glucose/D-Glucoside is linked to ptsG (relation type not given).
Sucrose is linked to sacP/ybbF (relation type not given).
Arbutin/Salicin is linked to bglP (relation type not given).
Arbutin/Salicin/Cellobiose is linked to ypqE (relation type not given).
alpha,alpha-Trehalose is linked to the complex of treP + ypqE (relation type not given).
N-Acetylmuramate is linked to ypqE (relation type not given).
Lactose is linked to the complex of lacE + lacF (relation type not given).
Mannitol is linked to mtlF/mtlA (relation type not given).
D-Mannose activates manP by phosphorylation.
Cellobiose/Chitobiose is linked to the complex of ywbA/licC/gmuC + licB/gmuB + licA/gmuA (relation type not given).

## Genes
ptsI (BAM5036_1307): phosphotransferase system (PTS) enzyme I [K08483; EC 2.7.3.9]
ptsH (BAM5036_1306): histidine-containing phosphocarrier protein of the phosphotransferase system (PTS) (HPr protein) [K02784]
ptsG (BAM5036_1305): phosphotransferase system (PTS) glucose-specific enzyme IICBA component [K20118; EC 2.7.1.199]
ypqE (BAM5036_1965): putative phosphotransferase system enzyme IIA component [K02777; EC 2.7.1.-]
nagP (BAM5036_0701): phosphotransferase system (PTS) N-acetylglucosamine-specific enzyme IICB component [K02804; EC 2.7.1.193]
sacP (BAM5036_3452): phosphotransferase system (PTS) sucrose-specific enzyme IIBC component [K02810; EC 2.7.1.211]
ybbF (BAM5036_0176): putative sugar phosphotransferase enzyme II [K02810; EC 2.7.1.211]
bglP (BAM5036_3558): phosphotransferase system (PTS) beta-glucoside-specific enzyme IIBCA component [K02757; EC 2.7.1.-]
malP (BAM5036_0749): phosphotransferase system (PTS) maltose-specific enzyme IICB component [K02750; EC 2.7.1.208, 2.7.1.-]
treP (BAM5036_0708): phosphotransferase system (PTS) trehalose-specific enzyme IIBC component [K02819; EC 2.7.1.201]
manP (BAM5036_2359): phosphotransferase system (PTS) mannose-specific enzyme IIBCA component [K25814; EC 2.7.1.191]
mtlF (BAM5036_0383): phosphotransferase system (PTS) mannitol-specific enzyme IIA component [K02798; EC 2.7.1.197]
mtlA (BAM5036_0382): phosphotransferase system (PTS) mannitol-specific enzyme IICB component [K02800; EC 2.7.1.197]
lacF (BAM5036_1123): Lactose-specific phosphotransferase enzyme IIA component [K02786; EC 2.7.1.207]
lacE (BAM5036_1122): PTS system lactose-specific EIICB component [Includes: Lactose permease IIC component; Lactose-specific phosphotransferase enzyme IIB component] [K02788; EC 2.7.1.207]
licA (BAM5036_3497): phosphotransferase system (PTS) lichenan-specific enzyme IIA component [K02759; EC 2.7.1.196, 2.7.1.205]
gmuA (BAM5036_3508): oligo-alpha-mannoside phosphotransferase system enzyme IIA [K02759; EC 2.7.1.196, 2.7.1.205]
licB (BAM5036_3499): phosphotransferase system (PTS) lichenan-specific enzyme IIB component [K02760; EC 2.7.1.196, 2.7.1.205]
gmuB (BAM5036_3507): oligo-alpha-mannoside phosphotransferase system enzyme IIB [K02760; EC 2.7.1.196, 2.7.1.205]
ywbA (BAM5036_3485): putative phosphotransferase system enzyme IIC permease component [K02761]
licC (BAM5036_3498): phosphotransferase system (PTS) lichenan-specific enzyme IIC component [K02761]
gmuC (BAM5036_3509): oligo-alpha-mannoside phosphotransferase system enzyme IIC [K02761]
fruA (BAM5036_1352): phosphotransferase system (PTS) fructose-specific enzyme IIABC component [K02770; EC 2.7.1.202]
fruK (BAM5036_1351): fructose-1-phosphate kinase [K00882; EC 2.7.1.56]
